akk_GCF_018847015.1 (Zhangjyfree/fast-mic-manuscript): 2FLHYD
Organism: an organism or community that the file does not name
3 reactions and 6 genes.

- H2O + Methyl-2-alpha-L-fucopyranosyl-beta-D-galactoside => L-Fucose + Methyl beta-D-galactoside in the cytosol. 2-alpha-L-FUcopyranosyl-beta-D-galactoside fucohydrolase (EC 3.2.1.63), encoded by NZ_CP072018_1_1295 or NZ_CP072018_1_1478 or NZ_CP072018_1_16 or NZ_CP072018_1_2125 or NZ_CP072018_1_2392 or NZ_CP072018_1_946. KEGG R04270, R06118; MetaNetX MNXR108774.
- H2O + 2-Fucosyllactose-c0 => LACT + L-Fucose in the cytosol. 1,2-alpha-L-fucosidase (HMO) (EC 3.2.1.63), encoded by NZ_CP072018_1_1295 or NZ_CP072018_1_1478 or NZ_CP072018_1_16 or NZ_CP072018_1_2125 or NZ_CP072018_1_2392 or NZ_CP072018_1_946.
- H2O + Difucosyllactose-c0 => L-Fucose + 3-fucosyllactose-c0 in the cytosol. 1,2-alpha-L-fucosidase (EC 3.2.1.63), encoded by NZ_CP072018_1_1295 or NZ_CP072018_1_1478 or NZ_CP072018_1_16 or NZ_CP072018_1_2125 or NZ_CP072018_1_2392 or NZ_CP072018_1_946.

Genes: NZ_CP072018_1_1295, NZ_CP072018_1_1478, NZ_CP072018_1_16, NZ_CP072018_1_2125, NZ_CP072018_1_2392, NZ_CP072018_1_946